One subsystem of AGORA2 Lactobacillus jensenii 115 3 CHN, a genome-scale metabolic model of Lactobacillus jensenii 115 3 CHN, version 2.01: 7 reactions and 9 genes.
Reactions are grouped by the subsystem they have in other AGORA2 strains.

1. Digalacturonate hydrolase
   Digalacturonate + H2O ⇌ 2 D-Galacturonate  (cytoplasm)
   Genes: WP_006585981.1 or HMPREF0974_RS06130

2. a-galactosidase (stachyose), EC 3.2.1.22
   H2O + Stachyose ⇌ D-Galactose + Raffinose  (cytoplasm)
   Genes: HMPREF0974_RS06665 or HMPREF0974_RS01050 or WP_006586880.1 or WP_006586394.1

3. Raffinose galactohydrolase, EC 3.2.1.22
   H2O + Raffinose → D-Galactose + Sucrose  (cytoplasm)
   Genes: HMPREF0974_RS06665 or WP_006586880.1 or HMPREF0974_RS01050 or WP_006586394.1

4. sucrose hydrolyzing enzyme, EC 3.2.1.26
   H2O + Sucrose → D-Fructose + D-glucose  (cytoplasm)
   Genes: HMPREF0974_RS06105

5. raffinose hydrolyzing enzyme, EC 3.2.1.26
   H2O + Raffinose → D-Fructose + Melibiose  (cytoplasm)
   Genes: HMPREF0974_RS01065

6. a-galactosidase (melibiose), EC 3.2.1.22
   H2O + Melibiose → D-Galactose + D-glucose  (cytoplasm)
   Genes: HMPREF0974_RS06665 or WP_006586394.1 or HMPREF0974_RS01050 or WP_006586880.1

7. Vicianin hydrolase
   Benzaldehyde cyanohydrin + Vicianose ⇌ H2O + (R)-Vicianin  (cytoplasm)
   Genes: HMPREF0974_RS07425

Subsystem: Plant polysaccharide degradation